Polyprenyl Metabolism in an organism or community that the file does not name
Subsystem of SRR9274611.asm1 (Gibbons-Lab/2021_microbiome_course_data), a genome-scale metabolic model of an organism or community that the file does not name. It holds 8 reactions and 4 genes.
The model file names no subsystems; reactions are grouped by the subsystem or pathway that their identifiers have in BiGG, VMH, KEGG or MetaCyc, so a group may be only a fragment of its pathway.

1. HMEDS
   2-C-methyl-D-erythritol 2,4-cyclodiphosphate + 2 Reduced ferredoxin → 2 Oxidized ferredoxin + H2O + Hmbpp c  (cytosol)
   Genes: k141_175_115

2. HMEDR
   2 H+ + Hmbpp c + Nicotinamide adenine dinucleotide - reduced → H2O + Isopentenyl diphosphate + Nicotinamide adenine dinucleotide  (cytosol)
   Genes: k141_60_77

3. DCPDPS
   Farnesyl diphosphate + 7 Isopentenyl diphosphate → (E,E,E,E,E,E,E,Z,Z) Decaprenyl diphosphate + 7 Diphosphate  (cytosol)
   MetaNetX MNXR97190

4. UDPDPS2
   (E,E,E,E,E,E,E,Z,Z) Decaprenyl diphosphate + Isopentenyl diphosphate + H+ → Diphosphate + Undecaprenyl diphosphate  (cytosol)
   Genes: k141_133_76
   MetaNetX MNXR105053

5. Decaprenyl synthase, EC 2.5.1.91
   Farnesyl diphosphate + 7 Isopentenyl diphosphate → All trans Decaprenyl diphosphate + 7 Diphosphate  (cytosol)
   Genes: k141_133_76 or k141_18_445
   Rhea 27802, 27803; KEGG R09249; MetaNetX MNXR97778

6. Undecaprenyl-diphosphate synthase
   All trans Decaprenyl diphosphate + Isopentenyl diphosphate + H+ → Diphosphate + Undecaprenyl diphosphate  (cytosol)
   Genes: k141_133_76
   MetaNetX MNXR105052

7. IPDPUDCT
   Geranylgeranyl diphosphate + 7 Isopentenyl diphosphate + H+ → 7 Diphosphate + Undecaprenyl diphosphate  (cytosol)
   Genes: k141_133_76

8. 2C-methyl-D-erythritol 2,4 cyclodiphosphate dehydratase
   2-C-methyl-D-erythritol 2,4-cyclodiphosphate + H+ → 1-hydroxy-2-methyl-2-(E)-butenyl 4-diphosphate + H2O  (cytosol)
   Genes: k141_175_115
   MetaNetX MNXR101447

Genes: k141_133_76, k141_18_445, k141_60_77, k141_175_115